One subsystem of tarmodelcandida (hongzhonglu/AlphaGEM), a genome-scale metabolic model of an organism or community that the file does not name: 9 reactions.

- lipid backbone + lipid chain => lipid in the cytosol. lipid pseudoreaction - merge, no gene assigned. PMID 18687109. pseudo-reaction part of the SLIMEr formalism (PR #112); units in mg/gDWh
- 55.3 ATP + 55.3 H2O + lipid + protein + carbohydrate + RNA + DNA + cofactor + ion => 55.3 ADP + biomass + 55.3 H+ + 55.3 phosphate in the cytosol. biomass pseudoreaction, no gene assigned.
- ATP + H2O => ADP + H+ + phosphate in the cytosol. non-growth associated maintenance reaction, no gene assigned.
- 0.527012 Ala-tRNA(Ala) + 0.184592 Arg-tRNA(Arg) + 0.11682 Asn-tRNA(Asn) + 0.341731 Asp-tRNA(Asp) + 0.00758126 Cys-tRNA(Cys) + 0.12107 Gln-tRNA(Gln) + 0.34667 Glu-tRNA(Glu) + 0.333575 Gly-tRNA(Gly) + 0.0761572 His-tRNA(His) + 0.22135 Ile-tRNA(Ile) + 0.340467 Leu-tRNA(Leu) + 0.328751 Lys-tRNA(Lys) + 0.0582379 Met-tRNA(Met) + 0.153808 Phe-tRNA(Phe) + 0.189187 Pro-tRNA(Pro) + 0.212964 Ser-tRNA(Ser) + 0.219857 Thr-tRNA(Thr) + 0.0326224 Trp-tRNA(Trp) + 0.117165 Tyr-tRNA(Tyr) + 0.30394 Val-tRNA(Val) => 0.527012 tRNA(Ala) + 0.184592 tRNA(Arg) + 0.11682 tRNA(Asn) + 0.341731 tRNA(Asp) + 0.00758126 tRNA(Cys) + 0.12107 tRNA(Gln) + 0.34667 tRNA(Glu) + 0.333575 tRNA(Gly) + 0.0761572 tRNA(His) + 0.22135 tRNA(Ile) + 0.340467 tRNA(Leu) + 0.328751 tRNA(Lys) + 0.0582379 tRNA(Met) + 0.153808 tRNA(Phe) + 0.189187 tRNA(Pro) + 0.212964 tRNA(Ser) + 0.219857 tRNA(Thr) + 0.0326224 tRNA(Trp) + 0.117165 tRNA(Tyr) + 0.30394 tRNA(Val) + protein in the cytosol. protein pseudoreaction, no gene assigned.
- 0.748515 (1->3)-beta-D-glucan [ce] + 0.250092 (1->6)-beta-D-glucan [ce] + 0.361415 glycogen [cytosol] + 0.71094 mannan [cytosol] + 0.138276 trehalose [cytosol] => carbohydrate [cytosol]. carbohydrate pseudoreaction, no gene assigned.
- 0.0445348 AMP + 0.0432762 CMP + 0.0445348 GMP + 0.0579921 UMP => RNA in the cytosol. RNA pseudoreaction, no gene assigned.
- 0.0036 dAMP + 0.0024 dCMP + 0.0024 dGMP + 0.0036 dTMP => DNA in the cytosol. DNA pseudoreaction, no gene assigned.
- 0.00019 CoA + 1e-05 FAD + 0.00265 NAD + 0.00015 NADH + 0.00057 NADP(+) + 0.0027 NADPH + 0.00099 riboflavin + 1.2e-06 TDP + 6.34e-05 THF + 1e-06 heme a => cofactor in the cytosol. cofactor pseudoreaction, no gene assigned. added for BiomassUpdate (PR #174)
- 3.04e-05 iron(2+) + 0.00363 potassium + 0.00397 sodium + 0.02 sulphate + 0.00129 chloride + 0.00273 Mn(2+) + 0.000748 Zn(2+) + 0.000217 Ca(2+) + 0.00124254 Mg(2+) + 0.000659 Cu2(+) => ion in the cytosol. ion pseudoreaction, no gene assigned. added for BiomassUpdate (PR #174)

Subsystem: Growth